De Novo Purine Biosynthesis in Escherichia coli K-12
Subsystem of Escherichia coli K12 SEED model (migp11/consistency-analysis), a genome-scale metabolic model of Escherichia coli K-12. It holds 12 reactions and 12 genes.

1. ATP:D-ribose-5-phosphate pyrophosphotransferase, EC 2.7.6.1
   ATP + ribose-5-phosphate ⇌ AMP + PRPP  (cytosol)
   Genes: peg.1193

2. 5-Phosphoribosylamine:pyrophosphate phosphoribosyltransferase, EC 2.4.2.14
   H2O + L-Glutamine + PRPP → PPi + DL-Glutaminic acid + 5-Phosphoribosylamine  (cytosol)
   Genes: peg.2286

3. 5-Phospho-D-ribosylamine:glycine ligase (ADP-forming), EC 6.3.4.13
   ATP + Glycine + 5-Phosphoribosylamine → ADP + Phosphate + H+ + GAR  (cytosol)
   Genes: peg.3918

4. glycinamide ribonucleotide transformylase, EC 2.1.2.-
   ATP + Formate + GAR → ADP + Phosphate + H+ + N-Formyl-GAR  (cytosol)
   Genes: peg.1833

5. 5'-Phosphoribosylformylglycinamide:L-glutamine amido-ligase, EC 6.3.5.3
   H2O + ATP + L-Glutamine + N-Formyl-GAR → ADP + Phosphate + DL-Glutaminic acid + H+ + 5'-Phosphoribosylformylglycinamidine  (cytosol)
   Genes: peg.2527

6. 2-(Formamido)-N1-(5-phosphoribosyl)acetamidine cyclo-ligase, EC 6.3.3.1
   ATP + 5'-Phosphoribosylformylglycinamidine ⇌ ADP + Phosphate + H+ + AIR  (cytosol)
   Genes: peg.2468

7. 10-Formyltetrahydrofolate:5'-phosphoribosylglycinamide, EC 2.1.2.2
   10-Formyltetrahydrofolate + GAR ⇌ H+ + Tetrahydrofolate + N-Formyl-GAR  (cytosol)
   Genes: peg.2469

8. 10-Formyltetrahydrofolate:5'-phosphoribosyl-5-amino-4-, EC 2.1.2.3
   10-Formyltetrahydrofolate + AICAR ⇌ Tetrahydrofolate + FAICAR  (cytosol)
   Genes: peg.3919

9. IMP 1,2-hydrolase (decyclizing), EC 3.5.4.10
   H2O + IMP ⇌ FAICAR  (cytosol)
   Genes: peg.3919

10. 1-(5-Phospho-D-ribosyl)-5-amino-4-imidazolecarboxylate carboxy-lyase, EC 4.1.1.21
   H+ + 5'-Phosphoribosyl-4-carboxy-5-aminoimidazole → CO2 + AIR  (cytosol)
   Genes: peg.519 and peg.520

11. 1-(5-Phosphoribosyl)-5-amino-4-carboxyimidazole:L-aspartate ligase, EC 6.3.2.6
   ATP + L-Aspartate + 5'-Phosphoribosyl-4-carboxy-5-aminoimidazole → ADP + Phosphate + 2 H+ + SAICAR  (cytosol)
   Genes: peg.2445

12. 1-(5'-Phosphoribosyl)-5-amino-4-(N-succinocarboxamide)-imidazole, EC 4.3.2.2
   SAICAR ⇌ Fumarate + AICAR  (cytosol)
   Genes: peg.1116

Genes: peg.2527, peg.2468, peg.2286, peg.1193, peg.1833, peg.3919, peg.519, peg.520, peg.2469, peg.3918, peg.1116, peg.2445